Aminobenzoate degradation in Klebsiella pneumoniae ATCC BAA 2146
Subsystem of AGORA2 Klebsiella pneumoniae ATCC BAA 2146, a genome-scale metabolic model of Klebsiella pneumoniae ATCC BAA 2146, version 2.01. It holds 9 reactions and 17 genes.
Reactions are grouped by the subsystem they have in other AGORA2 strains.

reaction | equation | compartment | EC | gene rule | PMID
4 hydroxybenzoate carboxy lyase phenol forming | 4-hydroxybenzoate + proton ⇌ Carbon dioxide + Phenol | cytoplasm | - | G000_RS02885 | -
Aryl dialkyl phosphate hydrolase | Aryl dialkyl phosphate + Water ⇌ Dialkyl phosphate + proton + Phenol | cytoplasm | - | G000_RS05230 or WP_002923203.1 | -
4-Nitrophenyl phosphate phosphohydrolase | 4-nitrophenyl phosphate(2-) + Water → proton + hydrogenphosphate + 4-Hydroxynitrobenzene, p-Nitrophenol | cytoplasm | 3.1.3.1, 3.1.3.2, 3.1.3.41 | WP_004143408.1 or WP_004232385.1 or G000_RS24475 or WP_002902516.1 or WP_002904861.1 or WP_002895889.1 or WP_004151530.1 | -
ATP:anthranilate N-adenylyltransferase | anthranilate + ATP ⇌ N-Adenylylanthranilate + Diphosphate | cytoplasm | - | G000_RS25830 | -
4-aminobenzoate,NADPH:oxygen oxidoreductase (1-hydroxylating, decarboxylating) | 4-Aminobenzoate + 2 proton + Nicotinamide adenine dinucleotide phosphate - reduced + O2 → 4-Aminophenol + Carbon dioxide + Water + Nicotinamide adenine dinucleotide phosphate | cytoplasm | - | G000_RS27145 or WP_002887467.1 | -
4-aminobenzoate,NADH:oxygen oxidoreductase (1-hydroxylating, decarboxylating) | 4-Aminobenzoate + 2 proton + Nicotinamide adenine dinucleotide - reduced + O2 → 4-Aminophenol + Carbon dioxide + Water + Nicotinamide adenine dinucleotide | cytoplasm | - | WP_002887467.1 or G000_RS27145 | -
Acylamide aminohydrolase | Benzamide + Water → benzoate + Ammonium | cytoplasm | 3.5.1.4 | G000_RS22415 or G000_RS25585 | -
Digallate acylhydrolase | Digallate + Water ⇌ 2 Gallate + proton | cytoplasm | - | WP_004151556.1 | -
Dihydrophloroglucinol hydrolase | Dihydrophloroglucinol + Water ⇌ 3-Hydroxy-5-oxohexanoate + proton | cytoplasm | - | G000_RS09920 | -